A KEGG organism pathway
Organism: Streptomyces sp. YIM 121038 (Prokaryotes > Bacteria > Actinomycetota > Streptomyces)
Derived from the reference map by orthology, which does not show that the pathway is active here.

## Reactions
* Adipate semialdehyde => Adipate. Adipate semialdehyde + NADP+ + H2O <=> Adipate + NADPH + H+ (R05099, EC 1.2.1.4). Catalysed by NADP-dependent aldehyde dehydrogenase: aldH (C9F11_10555).
* 5-Carboxy-2-pentenoyl-CoA => (3S)-3-Hydroxyadipyl-CoA. 5-Carboxy-2-pentenoyl-CoA + H2O <=> (3S)-3-Hydroxyadipyl-CoA (R06942, EC 4.2.1.17). Catalysed by enoyl-CoA hydratase: echA2 (C9F11_28280), echA5 (C9F11_36835); 3-hydroxyacyl-CoA dehydrogenase / enoyl-CoA hydratase / 3-hydroxybutyryl-CoA epimerase: fadJ2 (C9F11_33170).
* (3S)-3-Hydroxyadipyl-CoA => 3-Oxoadipyl-CoA. (3S)-3-Hydroxyadipyl-CoA + NAD+ <=> 3-Oxoadipyl-CoA + NADH + H+ (R06941, EC 1.1.1.35). Catalysed by 3-hydroxyacyl-CoA dehydrogenase / enoyl-CoA hydratase / 3-hydroxybutyryl-CoA epimerase: fadJ2.

This pathway is Caprolactam degradation - Streptomyces sp. YIM 121038.
KEGG pathway styi00930
Class: Metabolism > Xenobiotics biodegradation and metabolism
